# Cyanoamino acid metabolism - Lactiplantibacillus plantarum ST-III
KEGG pathway lps00460
Organism: Lactiplantibacillus plantarum ST-III (Prokaryotes > Bacteria > Bacilli > Lactiplantibacillus)
Projected from a reference pathway through KEGG orthologs, so not all of it need apply to this organism.
Class: Metabolism > Metabolism of other amino acids

Reactions:
- L-Aspartate => L-Asparagine. ATP + L-Aspartate + Ammonia <=> AMP + Diphosphate + L-Asparagine (R00483, EC 6.3.1.1). Catalysed by aspartate--ammonia ligase: asnA (LPST_C0767).
- L-Asparagine => L-Aspartate. L-Asparagine + H2O <=> L-Aspartate + Ammonia (R00485, EC 3.5.1.1). Catalysed by L-asparaginase: LPST_C2248.
- Glycine <=> L-Serine. 5,10-Methylenetetrahydrofolate + Glycine + H2O <=> Tetrahydrofolate + L-Serine (R00945, EC 2.1.2.1). Catalysed by glycine hydroxymethyltransferase: glyA (LPST_C1975).
